AGORA2 Selenomonas noxia ATCC 43541: Pentose phosphate pathway
Organism: Selenomonas noxia ATCC 43541
11 reactions and 13 genes.

1. Phosphopentomutase (PPM), EC 5.4.2.-, 5.4.2.2, 5.4.2.7
   alpha-D-Ribose 1-phosphate <-> alpha-D-Ribose 5-phosphate  (cytosol)
   Genes: HMPREF7545_RS06075

2. Phosphoribosylpyrophosphate Synthetase (PRPPS), EC 2.7.6.1
   ATP + alpha-D-Ribose 5-phosphate <-> AMP + H+ + 5-Phospho-alpha-D-ribose 1-diphosphate  (cytosol)
   Genes: HMPREF7545_RS01610

3. Ribose-5-Phosphate Isomerase (RPI), EC 5.3.1.6
   alpha-D-Ribose 5-phosphate <-> D-ribulose 5-phosphate(2-)  (cytosol)
   Genes: rpiB [HMPREF7545_RS04020]

4. Ribulose 5-Phosphate 3-Epimerase (RPE), EC 5.1.3.1
   D-ribulose 5-phosphate(2-) <-> D-xylulose 5-phosphate(2-)  (cytosol)
   Genes: rpe [HMPREF7545_RS09760]

5. Transketolase (TKT1), EC 2.2.1.1
   alpha-D-Ribose 5-phosphate + D-xylulose 5-phosphate(2-) <-> Glyceraldehyde 3-phosphate + Sedoheptulose 7-phosphate  (cytosol)
   Genes: HMPREF7545_RS03420 or HMPREF7545_RS03425

6. 2-Deoxy-D-ribose-5-phosphate acetaldehyde-lyase (DRPAr), EC 4.1.2.4
   2-deoxy-D-ribose 5-phosphate(2-) <-> Acetaldehyde + Glyceraldehyde 3-phosphate  (cytosol)
   Genes: deoC [HMPREF7545_RS03075]

7. Transaldolase (TALA), EC 2.2.1.2
   Glyceraldehyde 3-phosphate + Sedoheptulose 7-phosphate <-> D-Erythrose 4-phosphate + D-Fructose 6-phosphate  (cytosol)
   Genes: HMPREF7545_RS09580

8. Sedoheptulose 1,7-bisphosphate D-glyceraldehyde-3-phosphate-lyase (FBA3), EC 4.1.2.13
   Sedoheptulose 1,7-bisphosphate <-> Dihydroxyacetone phosphate + D-Erythrose 4-phosphate  (cytosol)
   Genes: (fba [HMPREF7545_RS03345] or HMPREF7545_RS00595 or HMPREF7545_RS04755) or HMPREF7545_RS07550

9. Transketolase (TKT2), EC 2.2.1.1
   D-Erythrose 4-phosphate + D-xylulose 5-phosphate(2-) <-> D-Fructose 6-phosphate + Glyceraldehyde 3-phosphate  (cytosol)
   Genes: HMPREF7545_RS03420 or HMPREF7545_RS03425

10. ATPSedoheptulose 7-phosphate 1-phosphotransferase (PFK_3), EC 2.7.1.11
   ATP + Sedoheptulose 7-phosphate -> ADP + H+ + Sedoheptulose 1,7-bisphosphate  (cytosol)
   Genes: pfkA [HMPREF7545_RS07030] or pfkA [HMPREF7545_RS08395]

11. 2-Deoxy-D-Ribose 1-Phosphate 1, 5-Phosphomutase Ec:5.4.2.7 (r0570)
   2-Deoxy-D-ribose 1-phosphate <-> 2-deoxy-D-ribose 5-phosphate(2-)  (cytosol)
   Genes: HMPREF7545_RS06075

Genes: deoC, fba, HMPREF7545_RS00595, HMPREF7545_RS04755, HMPREF7545_RS07550, pfkA, HMPREF7545_RS06075, HMPREF7545_RS01610, rpe, rpiB, HMPREF7545_RS09580, HMPREF7545_RS03420, HMPREF7545_RS03425